Lysine biosynthesis in Moraxella catarrhalis
Subsystem of 480.345 (emmamglass/PATHGENN), a genome-scale metabolic model of Moraxella catarrhalis. It holds 9 reactions and 11 genes.
The model file names no subsystems; reactions are grouped by the subsystem or pathway that their identifiers have in BiGG, VMH, KEGG or MetaCyc, so a group may be only a fragment of its pathway.
The model names genes by KEGG entries, such as mct:MCR_0296. These are probably homologs, not this organism's own genes.

- N-Succinyl-L-2,6-diaminopimelate + H2O <-> Succinate + LL-2,6-Diaminopimelate in the cytosol. N-Succinyl-LL-2,6-diaminoheptanedioate amidohydrolase (EC 3.5.1.18), encoded by mct:MCR_0296.
- LL-2,6-Diaminopimelate <-> meso-2,6-Diaminopimelate in the cytosol. DAPE (EC 5.1.1.7), encoded by mct:MCR_1485.
- meso-2,6-Diaminopimelate + UDP-N-acetylmuramoyl-L-alanyl-D-glutamate + ATP -> UDP-N-acetylmuramoyl-L-alanyl-D-gamma-glutamyl-meso-2-6-diaminopimelate + ADP + Phosphate + H+ in the cytosol. Udp-N-Acetylmuramoyl-L-Alanyl-D-Glutamate:(L)-Meso-2,6-Diaminoheptanedioate Gamma-Ligase (Adp-Forming) (EC 6.3.2.13), encoded by smur:BWP33_05770 or mct:MCR_1775.
- Ala-Ala + ATP + UDP-N-acetylmuramoyl-L-alanyl-D-gamma-glutamyl-meso-2-6-diaminopimelate <-> UDP-N-acetylmuramoyl-L-alanyl-D-glutamyl-6-carboxy-L-lysyl-D-alanyl- D-alanine + ADP + Phosphate + H+ in the cytosol. UDP-N-acetylmuramoyl-L-alanyl-D-glutamyl-meso-2,6-diaminopimeloyl-D-alanyl-D-alanine synthetase (EC 6.3.2.10, 6.3.2.15), encoded by net:Neut_0908 or mcat:MC25239_01688.
- H+ + meso-2,6-Diaminopimelate -> CO2 + L-Lysine in the cytosol. DAP-decarboxylase (EC 4.1.1.20), encoded by barn:D1092_01045 or mct:MCR_1484.
- tetrahydrodipicolinate + NAD <-> Dihydrodipicolinate + NADH + H+ in the cytosol. (S)-2,3,4,5-tetrahydropyridine-2,6-dicarboxylate:NAD(P)+ oxidoreductase (EC 1.3.1.26), encoded by mct:MCR_0047.
- NADP + tetrahydrodipicolinate <-> NADPH + H+ + Dihydrodipicolinate in the cytosol. (S)-2,3,4,5-tetrahydropyridine-2,6-dicarboxylate:NAD(P)+ oxidoreductase (EC 1.3.1.26), encoded by mct:MCR_0047.
- H2O + Succinyl-CoA + tetrahydrodipicolinate <-> N-Succinyl-L-2-amino-6-oxopimelate + CoA in the cytosol. Succinyl-Coa:2,3,4,5-Tetrahydropyridine-2,6-Dicarboxylate N-Succinyltransferase (EC 2.3.1.117), encoded by mct:MCR_0320.
- 2-Oxoglutarate + N-Succinyl-L-2,6-diaminopimelate <-> L-Glutamate + N-Succinyl-L-2-amino-6-oxopimelate in the cytosol. N-Succinyl-L-2,6-Diaminoheptanedioate:2-Oxoglutarate Amino-Transferase (EC 2.6.1.17), encoded by mboi:DQF64_06755.

Genes: smur:BWP33_05770, mct:MCR_1775, mct:MCR_0296, net:Neut_0908, mcat:MC25239_01688, mct:MCR_0047, barn:D1092_01045, mct:MCR_1484, mct:MCR_1485, mct:MCR_0320, mboi:DQF64_06755